Phenylalanine, tyrosine and tryptophan biosynthesis in Geobacter pickeringii
Subsystem of KBase model GCF_000817955.1, a genome-scale metabolic model of Geobacter pickeringii. It holds 19 reactions and 20 genes.
The model file names no subsystems; reactions are grouped by the subsystem or pathway that their identifiers have in BiGG, VMH, KEGG or MetaCyc, so a group may be only a fragment of its pathway.

1. ATP:shikimate 3-phosphotransferase (rxn01739_c0), EC 2.7.1.71
   ATP + Shikimate <=> ADP + H+ + 3-phosphoshikimate  (cytosol)
   Genes: GPICK_RS05550
   KEGG R02412

2. Phosphoenolpyruvate:3-phosphoshikimate 5-O-(1-carboxyvinyl)-transferase (rxn02476_c0), EC 2.5.1.19
   Phosphoenolpyruvate + 3-phosphoshikimate <=> Phosphate + 5-O--1-Carboxyvinyl-3-phosphoshikimate  (cytosol)
   Genes: GPICK_RS03730
   KEGG R03460

3. 5-O-(1-Carboxyvinyl)-3-phosphoshikimate phosphate-lyase (chorismate-forming) (rxn01255_c0), EC 4.2.3.5
   5-O--1-Carboxyvinyl-3-phosphoshikimate => Phosphate + Chorismate  (cytosol)
   Genes: GPICK_RS05545
   KEGG R01714

4. Chorismate pyruvate-lyase (amino-accepting) (rxn00727_c0), EC 4.1.3.27
   L-Glutamine + Chorismate => Pyruvate + L-Glutamate + H+ + Anthranilate  (cytosol)
   Genes: GPICK_RS11815 and GPICK_RS11810
   KEGG R00986

5. N-(5-Phospho-D-ribosyl)anthranilate:pyrophosphate phosphoribosyl-transferase (rxn00791_c0), EC 2.4.2.18
   Anthranilate + PRPP => PPi + H+ + N-5-phosphoribosyl-anthranilate  (cytosol)
   Genes: GPICK_RS11805
   KEGG R01073

6. N-(5-Phospho-beta-D-ribosyl)anthranilate ketol-isomerase (rxn02508_c0), EC 5.3.1.24
   N-5-phosphoribosyl-anthranilate <=> 1-(2-carboxyphenylamino)-1-deoxyribulose 5-phosphate  (cytosol)
   Genes: GPICK_RS11790
   KEGG R03509

7. 1-(2-Carboxyphenylamino)-1-deoxy-D-ribulose-5-phosphate carboxy-lyase(cyclizing) (rxn02507_c0), EC 4.1.1.48
   H+ + 1-(2-carboxyphenylamino)-1-deoxyribulose 5-phosphate => H2O + CO2 + Indoleglycerol phosphate  (cytosol)
   Genes: GPICK_RS11800
   KEGG R03508

8. (1S,2R)-1-C-(indol-3-yl)glycerol 3-phosphate D-glyceraldehyde-3-phosphate-lyase (rxn01682_c0), EC 4.1.2.8, 4.2.1.20
   Indoleglycerol phosphate <=> Glyceraldehyde3-phosphate + indol  (cytosol)
   Genes: GPICK_RS11785 and GPICK_RS11760
   KEGG R02340

9. L-serine hydro-lyase (adding indole; L-tryptophan-forming) (rxn00474_c0), EC 4.2.1.122, 4.2.1.20
   L-Serine + indol => H2O + L-Tryptophan  (cytosol)
   Genes: GPICK_RS11785 and GPICK_RS11760
   KEGG R00674

10. chorismate pyruvate-lyase (amino-accepting; anthranilate-forming) (rxn00726_c0), EC 4.1.3.27
   NH3 + Chorismate => H2O + Pyruvate + H+ + Anthranilate  (cytosol)
   Genes: GPICK_RS11815 and GPICK_RS11810
   KEGG R00985

11. Chorismate pyruvatemutase (rxn01256_c0), EC 5.4.99.5
   Chorismate => Prephenate  (cytosol)
   KEGG R01715

12. Prephenate:NAD+ oxidoreductase(decarboxylating) (rxn01268_c0), EC 1.3.1.12
   NAD + Prephenate => NADH + CO2 + p-hydroxyphenylpyruvate  (cytosol)
   Genes: GPICK_RS03725
   KEGG R01728

13. Prephenate:NADP+ oxidoreductase(decarboxylating) (rxn01269_c0), EC 1.3.1.13
   NADP + Prephenate => NADPH + CO2 + p-hydroxyphenylpyruvate  (cytosol)
   Genes: GPICK_RS03725
   KEGG R01730

14. prephenate hydro-lyase (decarboxylating; phenylpyruvate-forming) (rxn01000_c0), EC 4.2.1.51, 4.2.1.91
   H+ + Prephenate => H2O + CO2 + Phenylpyruvate  (cytosol)
   Genes: GPICK_RS03720
   KEGG R01373

15. L-arogenate:2-oxoglutarate aminotransferase (rxn01270_c0), EC 2.6.1.57, 2.6.1.78
   Oxaloacetate + Pretyrosine <=> L-Aspartate + Prephenate  (cytosol)
   Genes: GPICK_RS05085
   KEGG R01731

16. Shikimate:NADP+ 3-oxidoreductase (rxn01740_c0), EC 1.1.1.25, 1.1.1.282
   NADP + Shikimate <=> NADPH + H+ + 3-Dehydroshikimate  (cytosol)
   Genes: GPICK_RS08610
   KEGG R02413

17. Phosphoenolpyruvate:D-erythrose-4-phosphate C-(1-carboxyvinyl)transferase (phosphate hydrolysing, 2-carboxy-2-oxoethyl-forming) (rxn01332_c0), EC 2.5.1.54, 4.1.2.15
   H2O + Phosphoenolpyruvate + D-Erythrose4-phosphate => Phosphate + DAHP  (cytosol)
   Genes: GPICK_RS00130 and GPICK_RS10595 and GPICK_RS02045 and GPICK_RS06490
   KEGG R01826

18. 2-Dehydro-3-deoxy-D-arabino-heptonate 7-phosphate phosphate-lyase (cyclyzing) (rxn02212_c0), EC 4.2.3.4
   DAHP => Phosphate + 5-Dehydroquinate  (cytosol)
   Genes: GPICK_RS05555
   KEGG R03083

19. 3-Dehydroquinate hydro-lyase (rxn02213_c0), EC 4.2.1.10
   5-Dehydroquinate => H2O + 3-Dehydroshikimate  (cytosol)
   Genes: GPICK_RS05570
   KEGG R03084